Succinivibrio_dextrinosolvens (ChildrenGutMicrobialGEMs): Glycine, serine and threonine metabolism
Organism: Succinivibrio dextrinosolvens
17 reactions.

1. L-Homoserine:NADP+ oxidoreductase, EC 1.1.1.3
   NADP + L-Homoserine <-> H+ + NADPH + L-Aspartate4-semialdehyde  (cytosol)

2. L-Homoserine:NAD+ oxidoreductase, EC 1.1.1.3
   NAD + L-Homoserine <-> H+ + NADH + L-Aspartate4-semialdehyde  (cytosol)

3. L-Cystathionine Lysteine-lyase (deaminating), EC 4.4.1.1
   H2O + Cystathionine -> L-Cysteine + NH3 + 2-Oxobutyrate  (cytosol)

4. 3-Phosphoserine:2-oxoglutarate aminotransferase, EC 2.6.1.52
   2-Oxoglutarate + phosphoserine <-> L-Glutamate + 3-Phosphonooxypyruvate  (cytosol)

5. 3-Phospho-D-glycerate:NAD+ 2-oxidoreductase, EC 1.1.1.95
   NAD + 3-Phosphoglycerate <-> H+ + NADH + 3-Phosphonooxypyruvate  (cytosol)

6. ATP:L-homoserine O-phosphotransferase, EC 2.7.1.39
   ATP + L-Homoserine <-> ADP + O-Phospho-L-homoserine  (cytosol)

7. O-Phospho-L-homoserine phospho-lyase (adding water), EC 4.2.3.1
   H2O + O-Phospho-L-homoserine -> H+ + L-Threonine + Phosphate  (cytosol)

8. L-threonine ammonia-lyase, EC 4.3.1.19
   L-Threonine -> NH3 + 2-Oxobutyrate  (cytosol)

9. 5,10-Methylenetetrahydrofolate:glycine hydroxymethyltransferase, EC 2.1.2.1
   H2O + Glycine + 5-10-Methylenetetrahydrofolate <-> L-Serine + Tetrahydrofolate  (cytosol)

10. L-Serine hydro-lyase (adding indoleglycerol-phosphate), EC 4.2.1.20
   L-Serine + Indoleglycerol phosphate -> H2O + Glyceraldehyde3-phosphate + L-Tryptophan  (cytosol)

11. L-serine ammonia-lyase, EC 4.2.1.13
   L-Serine -> Pyruvate + NH3  (cytosol)

12. ATP:L-aspartate 4-phosphotransferase, EC 2.7.2.4
   H+ + ATP + L-Aspartate <-> ADP + 4-Phospho-L-aspartate  (cytosol)

13. L-Aspartate-4-semialdehyde:NADP+ oxidoreductase (phosphorylating), EC 1.2.1.11
   NADPH + 4-Phospho-L-aspartate -> NADP + Phosphate + L-Aspartate4-semialdehyde  (cytosol)

14. ATP:(R)-glycerate 3-phosphotransferase, EC 2.7.1.31
   ATP + Glycerate <-> ADP + 3-Phosphoglycerate  (cytosol)

15. dihydrolipoylprotein:NAD+ oxidoreductase, EC 1.8.1.4
   NAD + Dihydrolipolprotein <-> H+ + NADH + Lipoylprotein  (cytosol)

16. L-O-Phosphoserine phosphohydrolase, EC 3.1.3.3
   H2O + phosphoserine -> H+ + Phosphate + L-Serine  (cytosol)

17. Succinyl-CoA:glycine C-succinyl-transferase(decarboxylating), EC 2.3.1.37
   H+ + Glycine + Succinyl-CoA -> CoA + CO2 + 5-Aminolevulinate  (cytosol)
   Genes: unknown gene